Valine, leucine and isoleucine degradation in an organism or community that the file does not name
Subsystem of MYb121 (Mvgnu/glyclact), a genome-scale metabolic model of an organism or community that the file does not name. It holds 8 reactions and 3 genes.
The model file names no subsystems; reactions are grouped by the subsystem or pathway that their identifiers have in BiGG, VMH, KEGG or MetaCyc, so a group may be only a fragment of its pathway.

1. 3-hydroxyacyl-CoA dehydratase (3-hydroxyisobutyryl-CoA) (mitochondria), EC 4.2.1.17
   2-Methylprop-2-enoyl-CoA + H2O => (S)-3-Hydroxyisobutyryl-CoA  (cytosol)
   Rhea 31175, 31176; KEGG R04224; MetaNetX MNXR138263

2. 2 Methylprop 2 enoyl CoA  2 Methylbut 2 enoyl CoA, EC 4.2.1.17
   Trans-2-Methylbut-2-enoyl-CoA + H2O => (S)-3-Hydroxy-2-methylbutyryl-CoA  (cytosol)
   Rhea 31119, 31120; KEGG R04204; MetaNetX MNXR97894

3. 3 hydroxyacyl CoA dehydrogenase  2 Methylacetoacetyl CoA, EC 1.1.1.178, 1.1.1.35
   (S)-3-Hydroxy-2-methylbutyryl-CoA + Nicotinamide adenine dinucleotide <=> 2-Methyl-3-acetoacetyl-CoA + H+ + Nicotinamide adenine dinucleotide - reduced  (cytosol)
   Genes: IDEJOOOH_00682 or IDEJOOOH_02711
   Rhea 13281, 13282; KEGG R04203; MetaNetX MNXR100550

4. 2-Methylacetyl-CoA thiolase, EC 2.3.1.16, 2.3.1.9
   2-Methyl-3-acetoacetyl-CoA + Coenzyme A => Acetyl-CoA + Propanoyl-CoA  (cytosol)
   Rhea 30719, 30720; KEGG R00927; MetaNetX MNXR95195

5. MCTC_1
   3-Methylbut-2-enoyl-CoA + ATP + Bicarbonate => 3-Methylglutaconyl-CoA + ADP + Phosphate + H+  (cytosol)
   Genes: IDEJOOOH_01953

6. Methylglutaconyl-CoA hydratase, EC 4.2.1.18
   3-Methylglutaconyl-CoA + H2O <=> Hydroxymethylglutaryl CoA  (cytosol)
   MetaNetX MNXR101513

7. 2-oxoisovalerate dehydrogenase (acylating; 3-methyl-2-oxobutanoate), EC 1.2.1.25
   3-Methyl-2-oxobutanoate + Coenzyme A + Nicotinamide adenine dinucleotide => CO2 + Isobutyryl-CoA + Nicotinamide adenine dinucleotide - reduced  (cytosol)
   Rhea 13997, 13998; KEGG R01210; MetaNetX MNXR102173

8. 2-oxoisovalerate dehydrogenase (acylating; 3-methyl-2-oxopentanoate), EC 1.2.1.25
   (S)-3-Methyl-2-oxopentanoate + Coenzyme A + Nicotinamide adenine dinucleotide => 2-Methylbutanoyl-CoA + CO2 + Nicotinamide adenine dinucleotide - reduced  (cytosol)
   Rhea 30907, 30908; MetaNetX MNXR102174